One subsystem of KBase model GCF_000767615.3, a genome-scale metabolic model of Pandoraea pnomenusa: 5 reactions and 6 genes.
The model file names no subsystems; reactions are grouped by the subsystem or pathway that their identifiers have in BiGG, VMH, KEGG or MetaCyc, so a group may be only a fragment of its pathway.

- 3 NADH + 5 H+ + Nitrite → 2 H2O + 3 NAD + NH3 in the cytosol. ammonium-hydroxide:NADP+ oxidoreductase (EC 1.6.6.-, 1.7.1.15, 1.7.1.4), encoded by LV28_RS30265 and LV28_RS30260 and LV28_RS30255.
- H+ + H2CO3 ⇌ H2O + CO2 in the cytosol. carbonate hydro-lyase (carbon-dioxide-forming) (EC 4.2.1.1), encoded by LV28_RS46330 and LV28_RS36200.
- NADH + 2 O2 + 2 NO ⇌ NAD + H+ + 2 Nitrate in the cytosol. nitric oxide, NAD(P)H2:oxygen oxidoreductase (EC 1.14.12.17), encoded by LV28_RS31680.
- NADPH + 2 O2 + 2 NO ⇌ NADP + H+ + 2 Nitrate in the cytosol. nitric oxide, NADPH2:oxygen oxidoreductase (EC 1.14.12.17), encoded by LV28_RS31680.
- 3 NADPH + 5 H+ + Nitrite → 2 H2O + 3 NADP + NH3 in the cytosol. Nitrite reductase (NAD(P)H) (EC 1.7.1.4), encoded by LV28_RS30255 or LV28_RS30260.

Subsystem: Nitrogen metabolism